One subsystem of Burkholderia.gladioli_13_model (LanCong07/maize), a genome-scale metabolic model of Burkholderia gladioli: 4 reactions and 2 genes.
The model file names no subsystems; reactions are grouped by the subsystem or pathway that their identifiers have in BiGG, VMH, KEGG or MetaCyc, so a group may be only a fragment of its pathway.

1. L-aminoadipate-semialdehyde dehydrogenase (NADH), EC 1.2.1.31
   L 2 Aminoadipate 6 semialdehyde + H2O + NAD+ -> L 2 Aminoadipate + 2 H+ + NADH  (cytosol)
   Genes: bin2_fa_49

2. 2 aminoadipate transaminase, EC 2.6.1.39
   2 Oxoadipate + L-Glutamate <-> L 2 Aminoadipate + 2-Oxoglutarate  (cytosol)

3. Glutaryl CoAdihydrolipoamide S succinyltransferase, EC 2.3.1.61
   S-Glutaryldihydrolipoamide + CoA <-> Dihydrolipoamide + Glutaryl-CoA mitochondria  (cytosol)
   Genes: bin2_fa_25

4. Lysine racemase, EC 5.1.1.5, 5.1.1.9
   L-Lysine <-> D-Lysine  (cytosol)

Subsystem: Lysine metabolism